One subsystem of Arnold2014_WT_Cntl_Loopless_tpt1 (HAHerrmann/FluxSamplingCol0Fum2), a genome-scale metabolic model of Arabidopsis thaliana: 3 reactions and 10 genes.

- Glyceraldehyde 3-phosphate -> Dihydroxyacetone phosphate in the cytosol. TP isomerase (EC 5.3.1.1), encoded by 2*(TPI or TIM). Closed in the default model.
- Dihydroxyacetone phosphate + Glyceraldehyde 3-phosphate <-> Fructose 1,6-bisphosphate in the cytosol. FBP aldolase (EC 4.1.2.13), encoded by 4*(FBA7 or FBA5 or FBA8 or FBA6 or FBA4).
- Fructose 1,6-bisphosphate + H2O, water -> Orthophosphate + Fructose 6-phosphate in the cytosol. FBPase_c (EC 3.1.3.11), encoded by 4*(FBP).

Subsystem: sucrose synthesis, gluconeogenesis, glycolysis